Zeatin biosynthesis in Escherichia coli (strain ATCC 55124 / KO11)
Subsystem of Path2Models BMID000000141052, a genome-scale metabolic model of Escherichia coli (strain ATCC 55124 / KO11). It holds 1 reaction and 1 gene.
The model assigns no subsystems; reactions are grouped by the KEGG pathway of their KEGG reaction, so a group may be only a fragment of its pathway. Arrows are two-way because the pipeline did not curate directions.

1. delta2-isopentenyl-diphosphate:tRNA isopentenyltransferase (MNXR59223_i), EC 2.5.1.75, 2.5.1.8
   Dimethylallyl diphosphate + polynucleotide ⇌ diphosphate(3-) + tRNA containing 6-isopentenyladenosine  (intracellular)
   Genes: EKO11_4141